Metabolic pathways - Streptomyces alboflavus (part 3 of 9)
KEGG pathway salf01100
Organism: Streptomyces alboflavus (Prokaryotes > Bacteria > Actinomycetota > Streptomyces)
The steps and any description are KEGG's general ones. This genome's genes are matched to them by orthology.

Deferoxamine biosynthesis, lysine => deferoxamine E/B (module M01053, complete in this genome):
(6) From the product of step 2: N-Hydroxycadaverine <=> N-Hydroxy-N-acetylcadaverine. N-Hydroxycadaverine + Acetyl-CoA <=> N-Hydroxy-N-acetylcadaverine + CoA (R13600). Catalysed by hydroxycadaverine acyltransferase: SMD44_03082.
(7) N-Hydroxy-N-acetylcadaverine + N1-Hydroxy-N1-succinylcadaverine <=> Deferoxamine. Reaction R13603. No gene is listed for this step.

Methionine degradation (module M00035, complete in this genome):
(1) L-Methionine <=> S-Adenosyl-L-methionine. Orthophosphate + Diphosphate + S-Adenosyl-L-methionine <=> ATP + L-Methionine + H2O (R00177, EC 2.5.1.6). Catalysed by S-adenosylmethionine synthetase: metK (SMD44_01511), metK (SMD44_06015).
(2) S-Adenosyl-L-methionine <=> S-Adenosyl-L-homocysteine. S-Adenosyl-L-methionine + DNA cytosine <=> S-Adenosyl-L-homocysteine + 5-Methylcytosine in DNA (R04858, EC 2.1.1.37). Catalysed by DNA (cytosine-5)-methyltransferase 1: SMD44_03183.
(3) S-Adenosyl-L-homocysteine <=> L-Homocysteine. S-Adenosyl-L-homocysteine + H2O <=> Adenosine + L-Homocysteine (R00192, EC 3.13.2.1). Catalysed by adenosylhomocysteinase: SMD44_03362.
(4) L-Serine + L-Homocysteine <=> L-Cystathionine. L-Serine + L-Homocysteine <=> L-Cystathionine + H2O (R01290, EC 4.2.1.22). Catalysed by cystathionine beta-synthase: SMD44_03430.

Adenine ribonucleotide biosynthesis, IMP => ADP,ATP (module M00049, complete in this genome):
(1) IMP <=> N6-(1,2-Dicarboxyethyl)-AMP. GTP + IMP + L-Aspartate <=> GDP + Orthophosphate + N6-(1,2-Dicarboxyethyl)-AMP (R01135, EC 6.3.4.4). Catalysed by adenylosuccinate synthase: SMD44_04648.
(2) N6-(1,2-Dicarboxyethyl)-AMP <=> AMP. N6-(1,2-Dicarboxyethyl)-AMP <=> Fumarate + AMP (R01083, EC 4.3.2.2). Catalysed by adenylosuccinate lyase: purB (SMD44_01254).
(3) AMP <=> ADP. ATP + AMP <=> 2 ADP (R00127, EC 2.7.4.3). Catalysed by adenylate kinase: SMD44_05247.
(4) ADP <=> ATP. ATP + NDP <=> ADP + Nucleoside triphosphate (R00331, EC 2.7.4.6). Catalysed by nucleoside-diphosphate kinase: SMD44_02895.

Assimilatory sulfate reduction, sulfate => H2S (module M00176, complete in this genome):
(1) Sulfate <=> Adenylyl sulfate. ATP + Sulfate <=> Diphosphate + Adenylyl sulfate (R00529, EC 2.7.7.4). Catalysed by sulfate adenylyltransferase subunit 1: cysN (SMD44_06731); sulfate adenylyltransferase subunit 2: cysD (SMD44_06732).
(2) Adenylyl sulfate <=> 3'-Phosphoadenylyl sulfate. ATP + Adenylyl sulfate <=> ADP + 3'-Phosphoadenylyl sulfate (R00509, EC 2.7.1.25). Catalysed by adenylylsulfate kinase: cysC (SMD44_06733).
(3) 3'-Phosphoadenylyl sulfate <=> Sulfite. Thioredoxin + 3'-Phosphoadenylyl sulfate <=> Thioredoxin disulfide + Sulfite + Adenosine 3',5'-bisphosphate (R02021, EC 1.8.4.8). Catalysed by phosphoadenosine phosphosulfate reductase: cysH (SMD44_06734).
(4) Sulfite <=> Hydrogen sulfide. Hydrogen sulfide + 6 Oxidized ferredoxin + 3 H2O <=> Sulfite + 6 Reduced ferredoxin + 6 H+ (R00859, EC 1.8.7.1). Catalysed by sulfite reductase (ferredoxin): sir (SMD44_06736).

Glycine cleavage system (module M00621, complete in this genome):
(1) Glycine + Lipoylprotein <=> [Protein]-S8-aminomethyldihydrolipoyllysine + CO2 (R03425, EC 1.4.4.2). Catalysed by glycine cleavage system P protein (glycine dehydrogenase): SMD44_01388.
(2) [Protein]-S8-aminomethyldihydrolipoyllysine + Tetrahydrofolate <=> Dihydrolipoylprotein + 5,10-Methylenetetrahydrofolate + Ammonia (R04125, EC 2.1.2.10). Catalysed by glycine cleavage system T protein (aminomethyltransferase): gcvT (SMD44_06072).
(3) Dihydrolipoylprotein <=> Lipoylprotein. Dihydrolipoylprotein + NAD+ <=> Lipoylprotein + NADH + H+ (R03815, EC 1.8.1.4). Catalysed by dihydrolipoyl dehydrogenase: SMD44_01160, SMD44_02387.
(4) From the substrate of step 2: Glycine + Tetrahydrofolate <=> Ammonia + 5,10-Methylenetetrahydrofolate. Glycine + Tetrahydrofolate + NAD+ <=> 5,10-Methylenetetrahydrofolate + Ammonia + CO2 + NADH + H+ (R01221, EC 1.4.1.27). Catalysed by glycine cleavage system P protein (glycine dehydrogenase): SMD44_01388; dihydrolipoyl dehydrogenase: SMD44_01160, SMD44_02387; glycine cleavage system T protein (aminomethyltransferase): gcvT; glycine cleavage system H protein: gcvH (SMD44_06071).

Galactose degradation, Leloir pathway, galactose => alpha-D-glucose-1P (module M00632, complete in this genome):
(1) D-Galactose <=> alpha-D-Galactose (R10619, EC 5.1.3.3). Catalysed by aldose 1-epimerase: SMD44_04632.
(2) alpha-D-Galactose <=> alpha-D-Galactose 1-phosphate. ATP + alpha-D-Galactose <=> ADP + alpha-D-Galactose 1-phosphate (R01092, EC 2.7.1.6). Catalysed by galactokinase: galK (SMD44_03497).
(3) alpha-D-Galactose 1-phosphate + UDP-glucose <=> UDP-alpha-D-galactose + D-Glucose 1-phosphate. UDP-glucose + alpha-D-Galactose 1-phosphate <=> D-Glucose 1-phosphate + UDP-alpha-D-galactose (R00955, EC 2.7.7.12). Catalysed by UDPglucose--hexose-1-phosphate uridylyltransferase: galT (SMD44_03495).
(4) UDP-alpha-D-galactose <=> UDP-glucose. UDP-glucose <=> UDP-alpha-D-galactose (R00291, EC 5.1.3.2). Catalysed by UDP-glucose 4-epimerase: SMD44_00909, galE (SMD44_03314), galE (SMD44_03496), galE (SMD44_04236), galE (SMD44_04933).

Leucine biosynthesis, 2-oxoisovalerate => 2-oxoisocaproate (module M00432, complete in this genome):
(1) 3-Methyl-2-oxobutanoic acid + Acetyl-CoA <=> alpha-Isopropylmalate. alpha-Isopropylmalate + CoA <=> Acetyl-CoA + 3-Methyl-2-oxobutanoic acid + H2O (R01213, EC 2.3.3.13). Catalysed by 2-isopropylmalate synthase: leuA (SMD44_00224), leuA (SMD44_02815), leuA (SMD44_06060), leuA (SMD44_06161).
(2) alpha-Isopropylmalate => (2R,3S)-3-Isopropylmalate. alpha-Isopropylmalate <=> 2-Isopropylmaleate + H2O (R03968, EC 4.2.1.33). Catalysed by 3-isopropylmalate/(R)-2-methylmalate dehydratase large subunit: leuC (SMD44_06192); 3-isopropylmalate/(R)-2-methylmalate dehydratase small subunit: leuD (SMD44_06193). Then: (2R,3S)-3-Isopropylmalate <=> 2-Isopropylmaleate + H2O (R04001, EC 4.2.1.33). Catalysed by 3-isopropylmalate/(R)-2-methylmalate dehydratase large subunit: leuC; 3-isopropylmalate/(R)-2-methylmalate dehydratase small subunit: leuD.
(3) (2R,3S)-3-Isopropylmalate <=> 4-Methyl-2-oxopentanoate. (2R,3S)-3-Isopropylmalate + NAD+ <=> (2S)-2-Isopropyl-3-oxosuccinate + NADH + H+ (R04426, EC 1.1.1.85). Catalysed by 3-isopropylmalate dehydrogenase: leuB (SMD44_06146). Then: 4-Methyl-2-oxopentanoate + CO2 <=> (2S)-2-Isopropyl-3-oxosuccinate (R01652). Non-enzymatic.

Lipoic acid biosynthesis, plants and bacteria, octanoyl-ACP => dihydrolipoyl-E2/H (module M00881, complete in this genome):
(1) Octanoyl-[acp] <=> [Lipoyl-carrier protein E2]-N6-octanoyl-L-lysine. Octanoyl-[acp] + Lipoyl-carrier protein E2 <=> [Lipoyl-carrier protein E2]-N6-octanoyl-L-lysine + Acyl-carrier protein (R12427, EC 2.3.1.181). Catalysed by lipoyl(octanoyl) transferase: SMD44_02402.
(2) [Lipoyl-carrier protein E2]-N6-octanoyl-L-lysine <=> Enzyme N6-(dihydrolipoyl)lysine. [Lipoyl-carrier protein E2]-N6-octanoyl-L-lysine + [Fe-S] cluster scaffold protein carrying a [4Fe-4S]2+ cluster + 2 S-Adenosyl-L-methionine + 2 Reduced [2Fe-2S] ferredoxin + 8 H+ <=> Enzyme N6-(dihydrolipoyl)lysine + [Fe-S] cluster scaffold protein + 2 Hydrogen sulfide + 4 Fe2+ + 2 L-Methionine + 2 5'-Deoxyadenosine + 2 Oxidized [2Fe-2S] ferredoxin (R12423, EC 2.8.1.8). Catalysed by lipoyl synthase: lipA (SMD44_02403).
(3) From the substrate of step 1: Octanoyl-[acp] <=> [Glycine cleavage system H]-N6-octanoyl-L-lysine. Octanoyl-[acp] + Glycine cleavage system H <=> [Glycine cleavage system H]-N6-octanoyl-L-lysine + Acyl-carrier protein (R12428, EC 2.3.1.181). Catalysed by lipoyl(octanoyl) transferase: SMD44_02402.
(4) [Glycine cleavage system H]-N6-octanoyl-L-lysine <=> Dihydrolipoylprotein. [Glycine cleavage system H]-N6-octanoyl-L-lysine + [Fe-S] cluster scaffold protein carrying a [4Fe-4S]2+ cluster + 2 S-Adenosyl-L-methionine + 2 Reduced [2Fe-2S] ferredoxin + 8 H+ <=> Dihydrolipoylprotein + [Fe-S] cluster scaffold protein + 2 Hydrogen sulfide + 4 Fe2+ + 2 L-Methionine + 2 5'-Deoxyadenosine + 2 Oxidized [2Fe-2S] ferredoxin (R12424, EC 2.8.1.8). Catalysed by lipoyl synthase: lipA.

Proline metabolism (module M00972, complete in this genome):
(1) L-Ornithine <=> L-Glutamate 5-semialdehyde. L-Ornithine + 2-Oxoglutarate <=> L-Glutamate 5-semialdehyde + L-Glutamate (R00667, EC 2.6.1.13). Catalysed by ornithine--oxo-acid transaminase: SMD44_05408, SMD44_07323.
(2) L-Glutamate 5-semialdehyde <=> (S)-1-Pyrroline-5-carboxylate. L-Glutamate 5-semialdehyde <=> (S)-1-Pyrroline-5-carboxylate + H2O (R03314). Non-enzymatic.
(3) (S)-1-Pyrroline-5-carboxylate <=> L-Proline. L-Proline + NAD+ <=> (S)-1-Pyrroline-5-carboxylate + NADH + H+ (R01248, EC 1.5.1.2). Catalysed by pyrroline-5-carboxylate reductase: SMD44_00481, SMD44_04919. Alternatively: L-Proline + NADP+ <=> (S)-1-Pyrroline-5-carboxylate + NADPH + H+ (R01251, EC 1.5.1.2). Catalysed by pyrroline-5-carboxylate reductase: SMD44_00481, SMD44_04919.
(4) L-Proline <=> (S)-1-Pyrroline-5-carboxylate. L-Proline + Quinone <=> (S)-1-Pyrroline-5-carboxylate + Hydroquinone (R01253, EC 1.5.5.2). Catalysed by proline dehydrogenase: SMD44_06133.

Guanine ribonucleotide degradation, GMP => Urate (module M00959, complete in this genome):
(1) GMP <=> Guanosine. GMP + H2O <=> Guanosine + Orthophosphate (R01227, EC 3.1.3.5). Catalysed by 5'-nucleotidase: SMD44_03965; 5'-nucleotidase: nagD.
(2) Guanosine <=> Guanine. Guanosine + Orthophosphate <=> Guanine + alpha-D-Ribose 1-phosphate (R02147, EC 2.4.2.1). Catalysed by purine-nucleoside phosphorylase: punA; purine-nucleoside/S-methyl-5'-thioadenosine phosphorylase / adenosine deaminase: yfiH.
(3) Guanine <=> Xanthine. Guanine + H2O <=> Xanthine + Ammonia (R01676, EC 3.5.4.3). Catalysed by guanine deaminase: SMD44_02413.
(4) Xanthine <=> Urate. Reaction R02103 (yagR, yagS, yagT), as in step 1 of module M00546.

Serine biosynthesis, glycerate-3P => serine (module M00020, complete in this genome):
(1) 3-Phospho-D-glycerate <=> 3-Phosphonooxypyruvate. 3-Phospho-D-glycerate + NAD+ <=> 3-Phosphonooxypyruvate + NADH + H+ (R01513, EC 1.1.1.95). Catalysed by D-3-phosphoglycerate dehydrogenase / 2-oxoglutarate reductase: serA (SMD44_06126), serA (SMD44_07951).
(2) 3-Phosphonooxypyruvate <=> O-Phospho-L-serine. O-Phospho-L-serine + 2-Oxoglutarate <=> 3-Phosphonooxypyruvate + L-Glutamate (R04173, EC 2.6.1.52). Catalysed by phosphoserine aminotransferase: serC (SMD44_03766).
(3) O-Phospho-L-serine <=> L-Serine. O-Phospho-L-serine + H2O <=> L-Serine + Orthophosphate (R00582, EC 3.1.3.3). Catalysed by phosphoserine phosphatase: serB (SMD44_01939), serB (SMD44_04287).

Polyamine biosynthesis, arginine => ornithine => putrescine (module M00134, complete in this genome):
(1) L-Arginine <=> L-Ornithine. L-Arginine + H2O <=> L-Ornithine + Urea (R00551, EC 3.5.3.1). Catalysed by arginase: SMD44_07046. Alternatively: Reaction R13308 (SMD44_02498), as in step 6 of module M00978.
(2) L-Ornithine <=> Putrescine. L-Ornithine <=> Putrescine + CO2 (R00670, EC 4.1.1.17). Catalysed by ornithine decarboxylase: SMD44_08555.

Proline biosynthesis, glutamate => proline (module M00015, complete in this genome):
(1) L-Glutamate <=> L-Glutamyl 5-phosphate. ATP + L-Glutamate <=> ADP + L-Glutamyl 5-phosphate (R00239, EC 2.7.2.11). Catalysed by glutamate 5-kinase: proB (SMD44_02877).
(2) L-Glutamyl 5-phosphate <=> L-Glutamate 5-semialdehyde. L-Glutamate 5-semialdehyde + Orthophosphate + NADP+ <=> L-Glutamyl 5-phosphate + NADPH + H+ (R03313, EC 1.2.1.41). Catalysed by glutamate-5-semialdehyde dehydrogenase: proA (SMD44_02875).
(3) L-Glutamate 5-semialdehyde <=> (S)-1-Pyrroline-5-carboxylate. L-Glutamate 5-semialdehyde <=> (S)-1-Pyrroline-5-carboxylate + H2O (R03314). Non-enzymatic.
(4) (S)-1-Pyrroline-5-carboxylate <=> L-Proline. Reaction R01251 (SMD44_00481, SMD44_04919), as in step 3 of module M00972.

Propanoyl-CoA metabolism, propanoyl-CoA => succinyl-CoA (module M00741, complete in this genome):
(1) Propanoyl-CoA <=> (S)-Methylmalonyl-CoA. ATP + Propanoyl-CoA + HCO3- <=> ADP + Orthophosphate + (S)-Methylmalonyl-CoA (R01859, EC 6.4.1.3). Catalysed by acetyl-CoA/propionyl-CoA/long-chain acyl-CoA carboxylase, biotin carboxylase, biotin carboxyl carrier protein: SMD44_04411, bccA (SMD44_05521); propionyl-CoA/long-chain acyl-CoA carboxylase carboxyl transferase subunit: SMD44_05527; acyl-CoA carboxylase epsilon subunit: SMD44_05526.
(2) (S)-Methylmalonyl-CoA <=> (R)-Methylmalonyl-CoA. (R)-Methylmalonyl-CoA <=> (S)-Methylmalonyl-CoA (R02765, EC 5.1.99.1). Catalysed by methylmalonyl-CoA/ethylmalonyl-CoA epimerase: SMD44_05944.
(3) (R)-Methylmalonyl-CoA <=> Succinyl-CoA (R00833, EC 5.4.99.2). Catalysed by methylmalonyl-CoA mutase: SMD44_01265, SMD44_01266.

Dissimilatory nitrate reduction, nitrate => ammonia (module M00530, complete in this genome):
(1) Nitrate <=> Nitrite. Nitrite + Acceptor + H2O <=> Nitrate + Reduced acceptor (R00798, EC 1.7.99.-). Catalysed by assimilatory nitrate reductase electron transfer subunit: nasB (SMD44_02760); nitrate reductase / nitrite oxidoreductase, alpha subunit: narG (SMD44_05440), narG (SMD44_05441); nitrate reductase / nitrite oxidoreductase, beta subunit: narH (SMD44_05442), narH (SMD44_08805); assimilatory nitrate reductase catalytic subunit: nasA (SMD44_02749); nitrate reductase gamma subunit: narI (SMD44_05444), narI (SMD44_08803). Alternatively: Nitrate + Hydroquinone <=> Nitrite + Quinone + H2O (R09497, EC 1.7.5.1). Catalysed by nitrate reductase / nitrite oxidoreductase, alpha subunit: narG; nitrate reductase / nitrite oxidoreductase, beta subunit: narH; nitrate reductase gamma subunit: narI.
(2) Nitrite <=> Ammonia. Ammonia + 3 NAD+ + 2 H2O <=> Nitrite + 3 NADH + 3 H+ (R00787, EC 1.7.1.15). Catalysed by nitrite reductase (NADH) large subunit: nirB (SMD44_02761); nitrite reductase (NADH) small subunit: nirD (SMD44_02762).

Pyruvate oxidation, pyruvate => acetyl-CoA (module M00307, complete in this genome):
(1) Pyruvate + Thiamin diphosphate => 2-(alpha-Hydroxyethyl)thiamine diphosphate. Pyruvate + Thiamin diphosphate <=> 2-(alpha-Hydroxyethyl)thiamine diphosphate + CO2 (R00014, EC 1.2.4.1, 2.2.1.6). Catalysed by pyruvate dehydrogenase E1 component: aceE (SMD44_00223), aceE (SMD44_02390), aceE (SMD44_02623); acetolactate synthase I/II/III large subunit: SMD44_03063, SMD44_04676, SMD44_06123; acetolactate synthase I/III small subunit: SMD44_06124.
(2) 2-(alpha-Hydroxyethyl)thiamine diphosphate + Enzyme N6-(lipoyl)lysine <=> [Dihydrolipoyllysine-residue acetyltransferase] S-acetyldihydrolipoyllysine + Thiamin diphosphate (R03270, EC 1.2.4.1). Catalysed by pyruvate dehydrogenase E1 component: aceE.
(3) [Dihydrolipoyllysine-residue acetyltransferase] S-acetyldihydrolipoyllysine => Acetyl-CoA + Enzyme N6-(dihydrolipoyl)lysine. Acetyl-CoA + Enzyme N6-(dihydrolipoyl)lysine <=> CoA + [Dihydrolipoyllysine-residue acetyltransferase] S-acetyldihydrolipoyllysine (R02569, EC 2.3.1.12). Catalysed by pyruvate dehydrogenase E2 component (dihydrolipoyllysine-residue acetyltransferase): SMD44_02388.
  Alternative to steps 1-3: Pyruvate <=> Acetyl-CoA. Pyruvate + CoA + NAD+ <=> Acetyl-CoA + CO2 + NADH + H+ (R00209, EC 1.2.1.104). Catalysed by pyruvate dehydrogenase E1 component: aceE; dihydrolipoyl dehydrogenase: SMD44_01160, SMD44_02387; pyruvate dehydrogenase E2 component (dihydrolipoyllysine-residue acetyltransferase): SMD44_02388. Alternatively: 2 Reduced ferredoxin + Acetyl-CoA + CO2 + 2 H+ <=> 2 Oxidized ferredoxin + Pyruvate + CoA (R01196, EC 1.2.7.11). Catalysed by 2-oxoglutarate/2-oxoacid ferredoxin oxidoreductase subunit alpha: korA; 2-oxoglutarate/2-oxoacid ferredoxin oxidoreductase subunit beta: korB.
(4) Enzyme N6-(dihydrolipoyl)lysine <=> Enzyme N6-(lipoyl)lysine. Reaction R07618 (SMD44_01160, SMD44_02387), as in step 6 of module M00009.

Phosphatidylethanolamine (PE) biosynthesis, PA => PS => PE (module M00093, complete in this genome):
(1) Phosphatidate <=> CDP-diacylglycerol. CTP + Phosphatidate <=> Diphosphate + CDP-diacylglycerol (R01799, EC 2.7.7.41). Catalysed by phosphatidate cytidylyltransferase: SMD44_06138, SMD44_06259.
(2) CDP-diacylglycerol <=> Phosphatidylserine. CDP-diacylglycerol + L-Serine <=> CMP + Phosphatidylserine (R01800, EC 2.7.8.8). Catalysed by CDP-diacylglycerol---serine O-phosphatidyltransferase: SMD44_07012.
(3) Phosphatidylserine <=> Phosphatidylethanolamine. Phosphatidylserine <=> Phosphatidylethanolamine + CO2 (R02055, EC 4.1.1.65). Catalysed by phosphatidylserine decarboxylase: psd (SMD44_07013).

GDP-Man biosynthesis, Fru-6P => GDP-Man (module M01000, complete in this genome):
(1) D-Fructose 6-phosphate <=> D-Mannose 6-phosphate. D-Mannose 6-phosphate <=> D-Fructose 6-phosphate (R00772, EC 5.3.1.8). Catalysed by mannose-6-phosphate isomerase: SMD44_03365.
(2) D-Mannose 6-phosphate <=> D-Mannose 1-phosphate (R01818, EC 5.4.2.8). Catalysed by phosphomannomutase: manB (SMD44_03368), manB (SMD44_05514), manB (SMD44_05515); mannose-1-phosphate guanylyltransferase / phosphomannomutase: SMD44_01398.
(3) D-Mannose 1-phosphate <=> GDP-mannose. GTP + D-Mannose 1-phosphate <=> Diphosphate + GDP-mannose (R00885, EC 2.7.7.13). Catalysed by mannose-1-phosphate guanylyltransferase: SMD44_03379; mannose-1-phosphate guanylyltransferase / phosphomannomutase: SMD44_01398.

GABA biosynthesis, eukaryotes, putrescine => GABA (module M00135, complete in this genome):
(1) Putrescine <=> N-Acetylputrescine. Reaction R01156. No gene is listed for this step.
(2) N-Acetylputrescine <=> N4-Acetylaminobutanal. N-Acetylputrescine + H2O + Oxygen <=> N4-Acetylaminobutanal + Ammonia + Hydrogen peroxide (R04025, EC 1.4.3.4). Catalysed by monoamine oxidase: SMD44_00154.
(3) N4-Acetylaminobutanal <=> 4-Acetamidobutanoate. N4-Acetylaminobutanal + NAD+ + H2O <=> 4-Acetamidobutanoate + NADH + H+ (R05050, EC 1.2.1.3). Catalysed by aldehyde dehydrogenase (NAD+): SMD44_00798, SMD44_01788, SMD44_02556, SMD44_04839, SMD44_05508.
(4) 4-Acetamidobutanoate <=> 4-Aminobutanoate. Reaction R01987. No gene is listed for this step.

Phosphate acetyltransferase-acetate kinase pathway, acetyl-CoA => acetate (module M00579, complete in this genome):
(1) Acetyl-CoA <=> Acetyl phosphate. Acetyl-CoA + Orthophosphate <=> CoA + Acetyl phosphate (R00230, EC 2.3.1.8). Catalysed by phosphate acetyltransferase: pta (SMD44_05983).
(2) Acetyl phosphate <=> Acetate. ATP + Acetate <=> ADP + Acetyl phosphate (R00315, EC 2.7.2.1). Catalysed by acetate kinase: ackA (SMD44_05982).

Cobalamin biosynthesis, anaerobic, uroporphyrinogen III => sirohydrochlorin => cobyrinate a,c-diamide (module M00924, partly present):
(1) Uroporphyrinogen III <=> Precorrin 2. Reaction R03194 (cysG, cobA-hemD), as in step 6 of module M00846.
(2) Precorrin 2 <=> Sirohydrochlorin. Reaction R03947 (cysG), as in step 7 of module M00846.
(3) Sirohydrochlorin <=> Cobalt-sirohydrochlorin. Sirohydrochlorin + Cobalt ion <=> Cobalt-sirohydrochlorin + 2 H+ (R05807, EC 4.99.1.3). Catalysed by sirohydrochlorin cobaltochelatase: cbiX (SMD44_02007).
(4) Cobalt-sirohydrochlorin <=> Cobalt-factor III. Cobalt-sirohydrochlorin + S-Adenosyl-L-methionine <=> Cobalt-factor III + S-Adenosyl-L-homocysteine (R05808, EC 2.1.1.151). Catalysed by precorrin-2/cobalt-factor-2 C20-methyltransferase: cobI-cbiL (SMD44_02001).
(5) Cobalt-factor III <=> Cobalt-precorrin 4. S-Adenosyl-L-methionine + Cobalt-factor III + Reduced acceptor <=> S-Adenosyl-L-homocysteine + Cobalt-precorrin 4 + Acceptor (R11580, EC 2.1.1.272). Catalysed by cobalt-precorrin 5A hydrolase / cobalt-factor III methyltransferase / precorrin-3B C17-methyltransferase: cbiGH-cobJ (SMD44_02005).
(6) Cobalt-precorrin 4 <=> Cobalt-precorrin 5A. Cobalt-precorrin 4 + S-Adenosyl-L-methionine <=> Cobalt-precorrin 5A + S-Adenosyl-L-homocysteine (R05810, EC 2.1.1.271). Catalysed by precorrin-4/cobalt-precorrin-4 C11-methyltransferase: cobM (SMD44_02003).
(7) Cobalt-precorrin 5A <=> Cobalt-precorrin 5B. Cobalt-precorrin 5A + H2O <=> Cobalt-precorrin 5B + Acetaldehyde (R07772, EC 3.7.1.12). Catalysed by cobalt-precorrin 5A hydrolase / cobalt-factor III methyltransferase / precorrin-3B C17-methyltransferase: cbiGH-cobJ.
(8) Cobalt-precorrin 5B <=> Cobalt-precorrin 6. Reaction R07773. No gene is listed for this step.
(9) Cobalt-precorrin 6 <=> Cobalt-dihydro-precorrin 6. Cobalt-precorrin 6 + NADH + H+ <=> Cobalt-dihydro-precorrin 6 + NAD+ (R05812, EC 1.3.1.106). Catalysed by precorrin-6A/cobalt-precorrin-6A reductase: cobK (SMD44_07527).
(10) Cobalt-dihydro-precorrin 6 <=> Cobalt-precorrin 7. Cobalt-dihydro-precorrin 6 + S-Adenosyl-L-methionine <=> Cobalt-precorrin 7 + S-Adenosyl-L-homocysteine + CO2 (R07774, EC 2.1.1.196). Catalysed by precorrin-6B C5,15-methyltransferase / cobalt-precorrin-6B C5,C15-methyltransferase: cobL (SMD44_01604), SMD44_02004.
(11) Cobalt-precorrin 7 <=> Cobalt-precorrin 8. Cobalt-precorrin 7 + S-Adenosyl-L-methionine <=> Cobalt-precorrin 8 + S-Adenosyl-L-homocysteine (R07775, EC 2.1.1.289). Catalysed by precorrin-6B C5,15-methyltransferase / cobalt-precorrin-6B C5,C15-methyltransferase: cobL, SMD44_02004.
(12) Cobalt-precorrin 8 <=> Cobyrinate (R05814, EC 5.4.99.60). Catalysed by precorrin-8X/cobalt-precorrin-8 methylmutase: SMD44_02006.
(13) Cobyrinate <=> Cob(II)yrinate a,c diamide. Cobyrinate + 2 L-Glutamine + 2 ATP + 2 H2O <=> Cob(II)yrinate a,c diamide + 2 L-Glutamate + 2 ADP + 2 Orthophosphate (R05815, EC 6.3.5.11). Catalysed by cobyrinic acid a,c-diamide synthase: cobB-cbiA (SMD44_02000).

Reductive citrate cycle (Arnon-Buchanan cycle) (module M00173, partly present):
(1) Acetyl-CoA <=> Pyruvate. Reaction R01196 (korA, korB), as in the alternative to steps 1-3 of module M00307.
(2) Pyruvate <=> Phosphoenolpyruvate. ATP + Pyruvate + Orthophosphate <=> AMP + Phosphoenolpyruvate + Diphosphate (R00206, EC 2.7.9.1). Catalysed by pyruvate, orthophosphate dikinase: ppdK (SMD44_02772), SMD44_08163, SMD44_08164.
(3) Phosphoenolpyruvate <=> Oxaloacetate. Orthophosphate + Oxaloacetate <=> H2O + Phosphoenolpyruvate + CO2 (R00345, EC 4.1.1.31). Catalysed by phosphoenolpyruvate carboxylase: ppc (SMD44_03484).
(4) Oxaloacetate <=> (S)-Malate. Reaction R00342 (mdh), as in step 10 of module M00009.
(5) (S)-Malate <=> Fumarate. Reaction R01082 (SMD44_05634, SMD44_05631), as in step 9 of module M00009.
(6) Fumarate <=> Succinate. Reaction R02164 (sdhA, sdhB, sdhC, sdhD), as in step 8 of module M00009.
(7) Succinate <=> Succinyl-CoA. Reaction R00405 (sucD, sucC), as in step 7 of module M00009.
(8) Succinyl-CoA <=> 2-Oxoglutarate. Reaction R01197 (korA, korB), as in the alternative to steps 4-5 of module M00009.
(9) 2-Oxoglutarate <=> Isocitrate. Reaction R00267 (SMD44_01631), as in step 3 of module M00009.
(10) Isocitrate <=> cis-Aconitate. Reaction R01900 (SMD44_06601), as in step 2 of module M00009.
(11) cis-Aconitate <=> Citrate. Reaction R01325 (SMD44_06601), as in step 2 of module M00009.
(12) Citrate <=> (3S)-Citryl-CoA. Reaction R01322. No gene is listed for this step.
(13) (3S)-Citryl-CoA <=> Oxaloacetate + Acetyl-CoA. Reaction R00354. No gene is listed for this step.

Tetrahydrofolate biosynthesis, GTP => THF (module M00126, partly present):
(1) GTP <=> Formamidopyrimidine nucleoside triphosphate. GTP + H2O <=> Formamidopyrimidine nucleoside triphosphate (R00428, EC 3.5.4.16). Catalysed by GTP cyclohydrolase IA: SMD44_04854, SMD44_08782, SMD44_p10116.
(2) Formamidopyrimidine nucleoside triphosphate <=> 2,5-Diaminopyrimidine nucleoside triphosphate. Formamidopyrimidine nucleoside triphosphate + H2O <=> 2,5-Diaminopyrimidine nucleoside triphosphate + Formate (R05046, EC 3.5.4.16). Catalysed by GTP cyclohydrolase IA: SMD44_04854, SMD44_08782, SMD44_p10116.
(3) 2,5-Diaminopyrimidine nucleoside triphosphate <=> 2,5-Diamino-6-(5'-triphosphoryl-3',4'-trihydroxy-2'-oxopentyl)-amino-4-oxopyrimidine (R05048, EC 3.5.4.16). Catalysed by GTP cyclohydrolase IA: SMD44_04854, SMD44_08782, SMD44_p10116.
(4) 2,5-Diamino-6-(5'-triphosphoryl-3',4'-trihydroxy-2'-oxopentyl)-amino-4-oxopyrimidine <=> 7,8-Dihydroneopterin 3'-triphosphate. 7,8-Dihydroneopterin 3'-triphosphate + H2O <=> 2,5-Diamino-6-(5'-triphosphoryl-3',4'-trihydroxy-2'-oxopentyl)-amino-4-oxopyrimidine (R04639, EC 3.5.4.16). Catalysed by GTP cyclohydrolase IA: SMD44_04854, SMD44_08782, SMD44_p10116.
(5) 7,8-Dihydroneopterin 3'-triphosphate <=> Dihydroneopterin phosphate. Reaction R04638. No gene is listed for this step.
(6) Dihydroneopterin phosphate <=> 7,8-Dihydroneopterin. Reaction R04621. No gene is listed for this step.
  Alternative to steps 5-6: 7,8-Dihydroneopterin 3'-triphosphate <=> 7,8-Dihydroneopterin. 7,8-Dihydroneopterin 3'-triphosphate + 3 H2O <=> 7,8-Dihydroneopterin + 3 Orthophosphate (R04620, EC 3.1.3.1). Catalysed by alkaline phosphatase: strK (SMD44_04574); alkaline phosphatase D: phoD (SMD44_01278), phoD (SMD44_02268), phoD (SMD44_02503), phoD (SMD44_08424).
(7) 7,8-Dihydroneopterin <=> 6-(Hydroxymethyl)-7,8-dihydropterin. 7,8-Dihydroneopterin <=> Glycolaldehyde + 6-(Hydroxymethyl)-7,8-dihydropterin (R03504, EC 4.1.2.25). Catalysed by 7,8-dihydroneopterin aldolase/epimerase/oxygenase: folB (SMD44_04857).
(8) 6-(Hydroxymethyl)-7,8-dihydropterin <=> 6-Hydroxymethyl-7,8-dihydropterin diphosphate. ATP + 6-(Hydroxymethyl)-7,8-dihydropterin <=> AMP + 6-Hydroxymethyl-7,8-dihydropterin diphosphate (R03503, EC 2.7.6.3). Catalysed by 2-amino-4-hydroxy-6-hydroxymethyldihydropteridine diphosphokinase: folK (SMD44_04856).
(9) From the product of step 7: 6-(Hydroxymethyl)-7,8-dihydropterin <=> Dihydropteroate. 6-(Hydroxymethyl)-7,8-dihydropterin + 4-Aminobenzoate <=> Dihydropteroate + H2O (R03066, EC 2.5.1.15). Catalysed by dihydropteroate synthase: folP (SMD44_04859).
(10) From the product of step 8: 6-Hydroxymethyl-7,8-dihydropterin diphosphate <=> Dihydropteroate. 6-Hydroxymethyl-7,8-dihydropterin diphosphate + 4-Aminobenzoate <=> Diphosphate + Dihydropteroate (R03067, EC 2.5.1.15). Catalysed by dihydropteroate synthase: folP.
(11) Dihydropteroate <=> Dihydrofolate. ATP + Dihydropteroate + L-Glutamate <=> ADP + Orthophosphate + Dihydrofolate (R02237, EC 6.3.2.12, 6.3.2.17). Catalysed by dihydrofolate synthase / folylpolyglutamate synthase: folC (SMD44_02897).
(12) Dihydrofolate <=> Tetrahydrofolate. Reaction R00936 or R00939. No gene is listed for this step.

De novo purine biosynthesis, PRPP + glutamine => IMP (module M00048, partly present):
(1) 5-Phospho-alpha-D-ribose 1-diphosphate + L-Glutamine <=> 5-Phosphoribosylamine. 5-Phosphoribosylamine + Diphosphate + L-Glutamate <=> L-Glutamine + 5-Phospho-alpha-D-ribose 1-diphosphate + H2O (R01072, EC 2.4.2.14). Catalysed by amidophosphoribosyltransferase: purF (SMD44_04089).
(2) 5-Phosphoribosylamine <=> 5'-Phosphoribosylglycinamide. ATP + 5-Phosphoribosylamine + Glycine <=> ADP + Orthophosphate + 5'-Phosphoribosylglycinamide (R04144, EC 6.3.4.13). Catalysed by phosphoribosylamine---glycine ligase: purD (SMD44_04108).
(3) 5'-Phosphoribosylglycinamide <=> 5'-Phosphoribosyl-N-formylglycinamide. Reaction R04325 or R06974. No gene is listed for this step.
(4) 5'-Phosphoribosyl-N-formylglycinamide <=> 2-(Formamido)-N1-(5'-phosphoribosyl)acetamidine. ATP + 5'-Phosphoribosyl-N-formylglycinamide + L-Glutamine + H2O <=> ADP + Orthophosphate + 2-(Formamido)-N1-(5'-phosphoribosyl)acetamidine + L-Glutamate (R04463, EC 6.3.5.3). Catalysed by phosphoribosylformylglycinamidine synthase subunit PurS: purL (SMD44_04097); phosphoribosylformylglycinamidine synthase subunit PurQ / glutaminase: purL (SMD44_04096); phosphoribosylformylglycinamidine synthase subunit PurL: purL (SMD44_04095).
(5) 2-(Formamido)-N1-(5'-phosphoribosyl)acetamidine <=> Aminoimidazole ribotide. ATP + 2-(Formamido)-N1-(5'-phosphoribosyl)acetamidine <=> ADP + Orthophosphate + Aminoimidazole ribotide (R04208, EC 6.3.3.1). Catalysed by phosphoribosylformylglycinamidine cyclo-ligase: purM (SMD44_04088).
(6) Aminoimidazole ribotide <=> 5-Carboxyamino-1-(5-phospho-D-ribosyl)imidazole. ATP + Aminoimidazole ribotide + HCO3- <=> ADP + Orthophosphate + 5-Carboxyamino-1-(5-phospho-D-ribosyl)imidazole (R07404, EC 6.3.4.18). Catalysed by 5-(carboxyamino)imidazole ribonucleotide synthase: purK (SMD44_03398).
(7) 5-Carboxyamino-1-(5-phospho-D-ribosyl)imidazole <=> 1-(5-Phospho-D-ribosyl)-5-amino-4-imidazolecarboxylate (R07405, EC 5.4.99.18). Catalysed by 5-(carboxyamino)imidazole ribonucleotide mutase: purE (SMD44_03397).
(8) 1-(5-Phospho-D-ribosyl)-5-amino-4-imidazolecarboxylate <=> 1-(5'-Phosphoribosyl)-5-amino-4-(N-succinocarboxamide)-imidazole. ATP + 1-(5-Phospho-D-ribosyl)-5-amino-4-imidazolecarboxylate + L-Aspartate <=> ADP + Orthophosphate + 1-(5'-Phosphoribosyl)-5-amino-4-(N-succinocarboxamide)-imidazole (R04591, EC 6.3.2.6). Catalysed by phosphoribosylaminoimidazole-succinocarboxamide synthase: purC (SMD44_04105), purC (SMD44_p10108).
(9) 1-(5'-Phosphoribosyl)-5-amino-4-(N-succinocarboxamide)-imidazole <=> 1-(5'-Phosphoribosyl)-5-amino-4-imidazolecarboxamide. 1-(5'-Phosphoribosyl)-5-amino-4-(N-succinocarboxamide)-imidazole <=> Fumarate + 1-(5'-Phosphoribosyl)-5-amino-4-imidazolecarboxamide (R04559, EC 4.3.2.2). Catalysed by adenylosuccinate lyase: purB.
(10) 1-(5'-Phosphoribosyl)-5-amino-4-imidazolecarboxamide <=> 1-(5'-Phosphoribosyl)-5-formamido-4-imidazolecarboxamide. 10-Formyltetrahydrofolate + 1-(5'-Phosphoribosyl)-5-amino-4-imidazolecarboxamide <=> Tetrahydrofolate + 1-(5'-Phosphoribosyl)-5-formamido-4-imidazolecarboxamide (R04560, EC 2.1.2.3). Catalysed by phosphoribosylaminoimidazolecarboxamide formyltransferase / IMP cyclohydrolase: purH (SMD44_05335).
(11) 1-(5'-Phosphoribosyl)-5-formamido-4-imidazolecarboxamide <=> IMP. IMP + H2O <=> 1-(5'-Phosphoribosyl)-5-formamido-4-imidazolecarboxamide (R01127, EC 3.5.4.10). Catalysed by phosphoribosylaminoimidazolecarboxamide formyltransferase / IMP cyclohydrolase: purH.

Heme biosynthesis, plants and bacteria, glutamate => heme (module M00121, partly present):
(1) L-Glutamate <=> L-Glutamyl-tRNA(Glu). tRNA(Glu) + L-Glutamate + ATP <=> L-Glutamyl-tRNA(Glu) + Diphosphate + AMP (R05578, EC 6.1.1.17). Catalysed by glutamyl-tRNA synthetase: SMD44_06184.
(2) L-Glutamyl-tRNA(Glu) <=> (S)-4-Amino-5-oxopentanoate. Reaction R04109 (hemA), as in step 1 of module M00926.
(3) (S)-4-Amino-5-oxopentanoate <=> 5-Aminolevulinate. Reaction R02272 (hemL), as in step 2 of module M00926.
(4) 5-Aminolevulinate <=> Porphobilinogen. Reaction R00036 (hemB), as in step 3 of module M00926.
(5) Porphobilinogen <=> Hydroxymethylbilane. Reaction R00084 (hemC), as in step 4 of module M00926.
(6) Hydroxymethylbilane <=> Uroporphyrinogen III. Reaction R03165 (hemD, cobA-hemD), as in step 5 of module M00926.
(7) Uroporphyrinogen III <=> Coproporphyrinogen III. Reaction R03197 (hemE), as in step 6 of module M00926.
(8) Coproporphyrinogen III <=> Protoporphyrinogen IX. Reaction R03220 or R06895. No gene is listed for this step.
(9) Protoporphyrinogen IX <=> Protoporphyrin. Protoporphyrinogen IX + 3 Oxygen <=> Protoporphyrin + 3 Hydrogen peroxide (R03222, EC 1.3.3.4). Catalysed by protoporphyrinogen/coproporphyrinogen III oxidase: SMD44_06639. Alternatively: Protoporphyrinogen IX + 3 Quinone <=> Protoporphyrin + 3 Hydroquinone (R09489, EC 1.3.5.3). Catalysed by menaquinone-dependent protoporphyrinogen oxidase: SMD44_08110.
(10) Protoporphyrin <=> Heme. Protoporphyrin + Fe2+ <=> Heme + 2 H+ (R00310, EC 4.98.1.1). Catalysed by protoporphyrin/coproporphyrin ferrochelatase: hemH.

Cobalamin biosynthesis, aerobic, uroporphyrinogen III => precorrin 2 => cobyrinate a,c-diamide (module M00925, partly present):
(1) Uroporphyrinogen III <=> Precorrin 2. Reaction R03194 (cysG, cobA-hemD), as in step 6 of module M00846.
(2) Precorrin 2 <=> Precorrin 3A. S-Adenosyl-L-methionine + Precorrin 2 <=> S-Adenosyl-L-homocysteine + Precorrin 3A + H+ (R03948, EC 2.1.1.130). Catalysed by precorrin-2/cobalt-factor-2 C20-methyltransferase: cobI-cbiL.
(3) Precorrin 3A <=> Precorrin 3B. Reaction R05217. No gene is listed for this step.
(4) Precorrin 3B <=> Precorrin 4. S-Adenosyl-L-methionine + Precorrin 3B <=> S-Adenosyl-L-homocysteine + Precorrin 4 (R05180, EC 2.1.1.131). Catalysed by cobalt-precorrin 5A hydrolase / cobalt-factor III methyltransferase / precorrin-3B C17-methyltransferase: cbiGH-cobJ.
